Cardiolipin Biosynthesis CL(10:0/21:0/i-22:0/23:0) (PW180785)

Organism: Homo sapiens
Category: Metabolic

Description:
Cardiolipin (CL) is an important component of the inner mitochondrial membrane where it constitutes about 20% of the total lipid composition. It is essential for the optimal function of numerous enzymes that are involved in mitochondrial energy metabolism (Wikipedia). Cardiolipin biosynthesis occurs mainly in the mitochondria, but there also exists an alternative synthesis route for CDP-diacylglycerol that takes place in the endoplasmic reticulum. This second route may supplement this pathway. All membrane-localized enzymes are coloured dark green in the image. First, dihydroxyacetone phosphate (or glycerone phosphate) from glycolysis is used by the cytosolic enzyme glycerol-3-phosphate dehydrogenase [NAD(+)] to synthesize sn-glycerol 3-phosphate. Second, the mitochondrial outer membrane enzyme glycerol-3-phosphate acyltransferase esterifies an acyl-group to the sn-1 position of sn-glycerol 3-phosphate to form 1-acyl-sn-glycerol 3-phosphate (lysophosphatidic acid or LPA). Third, the enzyme 1-acyl-sn-glycerol-3-phosphate acyltransferase converts LPA into phosphatidic acid (PA or 1,2-diacyl-sn-glycerol 3-phosphate) by esterifying an acyl-group to the sn-2 position of the glycerol backbone. PA is then transferred to the inner mitochondrial membrane to continue cardiolipin synthesis. Fourth, magnesium-dependent phosphatidate cytidylyltransferase catalyzes the conversion of PA into CDP-diacylglycerol. Fifth, CDP-diacylglycerol--glycerol-3-phosphate 3-phosphatidyltransferase synthesizes phosphatidylglycerophosphate (PGP). Sixth, phosphatidylglycerophosphatase and protein-tyrosine phosphatase dephosphorylates PGP to form phosphatidylglycerol (PG). Last, cardiolipin synthase catalyzes the synthesis of cardiolipin by transferring a phosphatidyl group from a second CDP-diacylglycerol to PG. It requires a divalent metal cation cofactor.

References:
PMID 16678169, PMID 21173190, PMID 22409430, PMID 18238778, PMID 16460752